menaquinol-9 biosynthesis in an organism or community that the file does not name
Subsystem of filtered-Reactions.tbl (DriesClose/Validation-PaRMMoSaHN), a genome-scale metabolic model of an organism or community that the file does not name. It holds 3 reactions and 1 gene.

1. rxn04674, EC 2.1.1.163
   S-Adenosyl-L-methionine + Demethylphylloquinone => H+ + S-Adenosyl-homocysteine + Vitamin K1  (cytosol)
   Genes: HFBJIN_15395

2. S-adenosylmethione:2-demthylmenaquinole methyltransferase (menaquinone 8), EC 2.1.1.163
   S-Adenosyl-L-methionine + 2-Demethylmenaquinol 8 => H+ + S-Adenosyl-homocysteine + Menaquinol 8  (cytosol)
   Genes: HFBJIN_15395

3. RXN-9220, EC 2.1.1.163
   S-Adenosyl-L-methionine + 2-[(2E,6E,10E,14E,18E)-3,7,11,15,19,23-hexamethyltetracosa-2,6,10,14,18,22-hexaen-1-yl]naphthalene-1,4-diol => H+ + S-Adenosyl-homocysteine + Menaquinol6  (cytosol)
   Genes: HFBJIN_15395